One subsystem of Path2Models BMID000000141882, a genome-scale metabolic model of Bacteroides salanitronis (strain DSM 18170 / JCM 13567 / BL78): 8 reactions and 8 genes.
The model assigns no subsystems; reactions are grouped by the KEGG pathway of their KEGG reaction, so a group may be only a fragment of its pathway. Arrows are two-way because the pipeline did not curate directions.

- H(+) + 3-carboxy-cis,cis-muconate(3-) <=> 2-(carboxylatomethyl)-5-oxo-2,5-dihydro-2-furoate(2-) in the intracellular. 2-Carboxy-2,5-dihydro-5-oxofuran-2-acetate lyase (decyclizing) (EC 5.5.1.2), no gene assigned.
- H(+) + 2-(carboxylatomethyl)-5-oxo-2,5-dihydro-2-furoate(2-) <=> CO(2) + 5-oxo-4,5-dihydro-2-furylacetate in the intracellular. 4-Carboxymuconolactone carboxy-lyase (EC 4.1.1.44), encoded by Bacsa_0731 or Bacsa_1222 or MetaCyc_GHA0_838_MONOMER or MetaCyc_GHA0_1330_MONOMER or MetaCyc_GHA0_2048_MONOMER or MetaCyc_GHA0_3444_MONOMER.
- H2O + 5-oxo-4,5-dihydro-2-furylacetate <=> H(+) + 3-oxoadipate in the intracellular. 4-carboxymethylbut-3-en-4-olide enol-lactonohydrolase (EC 3.1.1.24), no gene assigned.
- H(+) + trans-glutaconyl-CoA <=> CO(2) + crotonoyl-CoA(4-) in the intracellular. Glutaconyl-1-CoA carboxy-lyase (EC 1.3.8.6, 4.1.1.70), encoded by MetaCyc_GHA0_3087_MONOMER.
- H2O + crotonoyl-CoA(4-) <=> (S)-3-hydroxybutanoyl-CoA(4-) in the intracellular. (S)-3-Hydroxybutanoyl-CoA hydro-lyase (EC 4.2.1.-, 4.2.1.116, 4.2.1.17, 4.2.1.55), no gene assigned.
- 2 H(+) + 3-carboxy-cis,cis-muconate(3-) <=> 3,4-dihydroxybenzoate + dioxygen in the intracellular. Protocatechuate:oxygen 3,4-oxidoreductase (decyclizing) (EC 1.13.11.3), no gene assigned.
- H(+) + NADH(2-) + acetyl-CoA(4-) <=> CoA + acetaldehyde + NAD(+) in the intracellular. acetaldehyde:NAD+ oxidoreductase (CoA-acetylating) (EC 1.2.1.10), no gene assigned.
- pyruvate + acetaldehyde <=> 4-hydroxy-2-oxopentanoate in the intracellular. 4-hydroxy-2-oxopentanoate pyruvate-lyase (acetaldehyde-forming) (EC 4.1.3.39), encoded by Bacsa_0074.

Subsystem: Benzoate degradation